Aminobenzoate degradation in Blautia producta ATCC 27340 = DSM 2950
Subsystem of 1121114.32 (emmamglass/ProbioticsAndWomensHealth), a genome-scale metabolic model of Blautia producta ATCC 27340 = DSM 2950. It holds 6 reactions and 11 genes.
The model file names no subsystems; reactions are grouped by the subsystem or pathway that their identifiers have in BiGG, VMH, KEGG or MetaCyc, so a group may be only a fragment of its pathway.
Identifiers like pstg:E8M01_18255 are KEGG genes, often of other species, which seem to stand in for this genome's matching genes.

1. vanillin:NAD oxidoreductase, EC 1.2.1.67
   Vanillin + H2O + NAD <-> Vanillate + NADH + 2 H+  (cytosol)
   Genes: pstg:E8M01_18255 or phr:C6569_00880

2. Benzoyl phosphate phosphohydrolase, EC 3.6.1.7
   Benzoyl phosphate + H2O -> Phosphate + H+ + Benzoate  (cytosol)
   Genes: bpro:PMF13cell1_02170

3. Nitrile aminohydrolase, EC 3.5.5.1
   Cyanobenzene + 2 H2O <-> NH3 + Benzoate  (cytosol)
   Genes: ges:VT84_22790

4. Acylamide aminohydrolase, EC 3.5.1.4
   Benzamide + H2O -> NH3 + Benzoate  (cytosol)
   Genes: lagg:B0E33_10030 or fbt:D770_25305 or bpro:PMF13cell1_01233

5. 4-Nitrophenylphosphatase, EC 3.1.3.1, 3.1.3.2, 3.1.3.41
   4-Nitrophenyl phosphate + H2O <-> PNP + Phosphate  (cytosol)
   Genes: clj:CLJU_c33070 or bpro:PMF13cell1_03122 or mpsy:CEK71_00440

6. (S)-2-Hydroxy-2-Phenylacetate:Acceptor 2-Oxidoreductase, EC 1.1.99.31
   (S)-Mandelate + FMN <-> Benzoylformate + FMNH2  (cytosol)
   Genes: bhm:D558_0941